39778.224 (emmamglass/Bacterial_Pathogens_GENRE_Database): Exchange and demand reactions
Organism: Veillonella dispar
42 reactions.

Boundary reactions, extracellular, both ways: Cl-; Dethiobiotin; L-Histidine; Mg; Na+; Co3+; Glycerophosphoglycerol; CoproporphyrinogenIII; K+; Mn2+; Ca2+; TPP; Squalene 2,3-oxide; H+; mql7; H2O; Phosphate; Sulfite; L-Alanine; L-Arginine; L-Asparagine; L-Aspartate; L-Cysteine; L-Glutamine; L-Glutamate; Glycine; L-Isoleucine; L-Leucine; L-Lysine; L-Methionine; L-Phenylalanine; L-Proline; L-Serine; L-Threonine; L-Tryptophan; L-Tyrosine; L-Valine; D-Glucose; Co2+; Fe2+; Histidine.

Boundary reactions, cytosol, leaves the system: Biomass.